One subsystem of AGORA2 Enterococcus faecium E2039, a genome-scale metabolic model of Enterococcus faecium E2039, version 2.01: 112 reactions and 21 genes.

reaction | equation | compartment | EC | gene rule | PMID
14-methyl-hexa-decanoyl-ACP[acyl-carrier-protein] transferase | 14-methyl-hexa-decanoyl-ACP + CoA <-> acyl carrier protein + fa12coa,Anteiso-C17:0 CoA Anteisoheptadecanoyl-CoA | cytosol | 2.3.1.180 | OKA_RS17285 or OKA_RS12940 | -
2-methylbutanoyl-CoA[acyl-carrier-protein] transferase | 2-methylbutanoyl-CoA(4-) + acyl carrier protein <-> 2-methylbutanoyl-ACP,2-methylbutyryl-ACP + CoA | cytosol | 2.3.1.180 | OKA_RS12940 or OKA_RS17285 | -
12-methyl-tetra-decanoyl-ACP[acyl-carrier-protein] transferase | 12-methyl-tetra-decanoyl-ACP + CoA <-> acyl carrier protein + fa4coa,Anteiso-C15:0 CoA Anteisopentadecanoyl-CoA | cytosol | 2.3.1.180 | OKA_RS17285 or OKA_RS12940 | -
2-methylpropionyl-CoA[acyl-carrier-protein] transferase | acyl carrier protein + isobutyryl-CoA(4-) <-> 2-methylpropionyl-ACP,isobutyryl-ACP + CoA | cytosol | 2.3.1.180 | OKA_RS12940 or OKA_RS17285 | -
14-methyl-pentadecanoyl-ACP[acyl-carrier-protein] transferase | 14-methyl-pentadecanoyl-ACP + CoA <-> acyl carrier protein + fa6coa,Iso-C16:0 CoA Isohexadecanoyl-CoA | cytosol | 2.3.1.180 | OKA_RS12940 or OKA_RS17285 | -
15-methyl-hexa-decanoyl-ACP[acyl-carrier-protein] transferase | 15-methyl-hexa-decanoyl-ACP + CoA <-> acyl carrier protein + fa11coa, Iso-C17:0 CoA Isoheptadecanoyl-CoA | cytosol | 2.3.1.180 | OKA_RS12940 or OKA_RS17285 | -
13-methyl-tetra-decanoyl-ACP[acyl-carrier-protein] transferase | 13-methyl-tetra-decanoyl-ACP + CoA <-> acyl carrier protein + fa3coa,Iso-C15:0 CoA Isopentadecanoyl-CoA | cytosol | 2.3.1.180 | OKA_RS12940 or OKA_RS17285 | -
12-methyl-tridecanoyl-ACP[acyl-carrier-protein] transferase | 12-methyl-tridecanoyl-ACP + CoA <-> acyl carrier protein + fa1coa,Iso-C14:0 CoA Isotetradecanoyl-CoA | cytosol | 2.3.1.180 | OKA_RS12940 or OKA_RS17285 | -
3-methylbutanoyl-CoA[acyl-carrier-protein] transferase | acyl carrier protein + Isovaleryl-CoA <-> 3-methylbutanoyl-ACP,isovaleryl-ACP + CoA | cytosol | 2.3.1.180 | OKA_RS17285 or OKA_RS12940 | -
hexadecanoyl-ACP[acyl-carrier-protein] transferase | CoA + Palmitoyl-ACP (n-C16:0ACP) <-> acyl carrier protein + Palmitoyl-CoA (n-C16:0CoA) | cytosol | 2.3.1.180 | OKA_RS12940 or OKA_RS17285 | -
stearyl-ACP[acyl-carrier-protein] transferase | CoA + Octadecanoyl-ACP (n-C18:0ACP) <-> acyl carrier protein + Stearoyl-CoA (n-C18:0CoA) | cytosol | 2.3.1.180 | OKA_RS17285 or OKA_RS12940 | -
tetradecanoyl-ACP[acyl-carrier-protein] transferase | CoA + Myristoyl-ACP (n-C14:0ACP) <-> acyl carrier protein + Tetradecanoyl-CoA (n-C14:0CoA) | cytosol | 2.3.1.180 | OKA_RS17285 or OKA_RS12940 | -
myristoyl-1-acylglycerol-3-phosphate O-acyltransferase | 1-tetradecanoyl-sn-glycerol 3-phosphate + Tetradecanoyl-CoA (n-C14:0CoA) -> CoA + 1,2-ditetradecanoyl-sn-glycerol 3-phosphate | cytosol | 2.3.1.51 | OKA_RS15670 | -
CDP-diacylglycerol synthetase (n-C14:0) | CTP + H+ + 1,2-ditetradecanoyl-sn-glycerol 3-phosphate -> CDP-1,2-ditetradecanoylglycerol + Diphosphate | cytosol | 2.7.7.41 | OKA_RS07985 | -
Phosphatidylglycerol synthase (n-C14:0) | CDP-1,2-ditetradecanoylglycerol + Glycerol 3-phosphate -> CMP + H+ + Phosphatidylglycerophosphate (ditetradecanoyl, n-C14:0) | cytosol | 2.7.8.5 | OKA_RS19780 or OKA_RS13105 | -
stearoyl-1-acylglycerol-3-phosphate O-acyltransferase | 1-octadecanoyl-sn-glycerol 3-phosphate + Stearoyl-CoA (n-C18:0CoA) -> CoA + 1,2-dioctadecanoyl-sn-glycerol 3-phosphate | cytosol | 2.3.1.51 | OKA_RS15670 | -
CDP-diacylglycerol synthetase (n-C18:0) | CTP + H+ + 1,2-dioctadecanoyl-sn-glycerol 3-phosphate -> CDP-1,2-dioctadecanoylglycerol + Diphosphate | cytosol | 2.7.7.41 | OKA_RS07985 | -
Phosphatidylglycerol synthase (n-C18:0) | CDP-1,2-dioctadecanoylglycerol + Glycerol 3-phosphate -> CMP + H+ + Phosphatidylglycerophosphate (dioctadecanoyl, n-C18:0) | cytosol | 2.7.8.5 | OKA_RS13105 or OKA_RS19780 | -
phosphatidylglycerol phosphate phosphatase (n-C18:0) | H2O + Phosphatidylglycerophosphate (dioctadecanoyl, n-C18:0) -> Phosphatidylglycerol (dioctadecanoyl, n-C18:0) + phosphate | cytosol | 3.1.3.27 | - | -
stearoyl-cardiolipin synthase | 2 Phosphatidylglycerol (dioctadecanoyl, n-C18:0) <-> cardiolipin (tetraoctadecanoyl, n-C18:0) + Glycerol | cytosol | 2.7.8.- | OKA_RS10915 or OKA_RS13805 | -
myristoyl-cardiolipin synthase | 2 Phosphatidylglycerol (ditetradecanoyl, n-C14:0) <-> cardiolipin (tetratetradecanoyl, n-C14:0) + Glycerol | cytosol | 2.7.8.- | OKA_RS13805 or OKA_RS10915 | -
palmitoyl-cardiolipin synthase | 2 Phosphatidylglycerol (dihexadecanoyl, n-C16:0) <-> cardiolipin (tetrahexadecanoyl, n-C16:0) + Glycerol | cytosol | 2.7.8.- | OKA_RS13805 or OKA_RS10915 | -
anteisopentadecanoyl-cardiolipin synthase | 2 Phosphatidylglycerol (12-methyl-tetradecanoyl, anteiso-C15) <-> cardiolipin (12-methyl-tetradecanoyl, anteiso-C15) + Glycerol | cytosol | 2.7.8.- | OKA_RS10915 or OKA_RS13805 | -
anteisoheptadecanoyl-cardiolipin synthase | 2 Phosphatidylglycerol (14-methyl-hexadecanoyl, anteiso-C17) <-> cardiolipin (14-methyl-hexadecanoyl, anteiso-C17) + Glycerol | cytosol | 2.7.8.- | OKA_RS10915 or OKA_RS13805 | -
isotetradecanoyl-cardiolipin synthase | 2 Phosphatidylglycerol (12-methyltridecanoyl, iso-C14) <-> cardiolipin (12-methyl-tridecanoyl, iso-C14) + Glycerol | cytosol | 2.7.8.- | OKA_RS13805 or OKA_RS10915 | -
isopentadecanoyl-cardiolipin synthase | 2 Phosphatidylglycerol (13-methyltetradecanoyl, iso-C15) <-> cardiolipin (13-methyl-tetradecanoyl, iso-C15) + Glycerol | cytosol | 2.7.8.- | OKA_RS13805 or OKA_RS10915 | -
isohexadecanoyl-cardiolipin synthase | 2 Phosphatidylglycerol (14-methylpentadecanoyl, iso-C16) <-> cardiolipin (14-methyl-pentadecanoyl, iso-C16) + Glycerol | cytosol | 2.7.8.- | OKA_RS10915 or OKA_RS13805 | -
isoheptadecanoyl-cardiolipin synthase | 2 Phosphatidylglycerol (15-methyl-hexadecanoyl, iso-C17) <-> cardiolipin (15-methyl-hexadecanoyl, iso-C17) + Glycerol | cytosol | 2.7.8.- | OKA_RS13805 or OKA_RS10915 | -
Glycerol dehydrogenase | Glycerol + NAD+ -> glycerone + H+ + NADH | cytosol | 1.1.1.6 | OKA_RS16740 | -
Glycerol Kinase | ATP + Glycerol -> ADP + Glycerol 3-phosphate + H+ | cytosol | 2.7.1.30 | OKA_RS13085 | -
glycerol-3-phosphate acyltransferase (C12:0) | Dodecanoyl-ACP (n-C12:0ACP) + Glycerol 3-phosphate -> 1-acyl-sn-glycerol 3-phosphate(2-) + acyl carrier protein | cytosol | 2.3.1.15 | OKA_RS10540 and OKA_RS11925 | -
1-tetradecanoyl-sn-glycerol 3-phosphate O-acyltransferase (n-C12:0) | 1-acyl-sn-glycerol 3-phosphate(2-) + Dodecanoyl-ACP (n-C12:0ACP) -> acyl carrier protein + 1,2-didodecanoyl-sn-glycerol 3-phosphate | cytosol | 2.3.1.51 | OKA_RS15670 | -
CDP-diacylglycerol synthetase (n-C12:0) | CTP + H+ + 1,2-didodecanoyl-sn-glycerol 3-phosphate -> CDP-1,2-didodecanoylglycerol + Diphosphate | cytosol | 2.7.7.41 | OKA_RS07985 | -
Phosphatidylglycerol synthase (n-C12:0) | CDP-1,2-didodecanoylglycerol + Glycerol 3-phosphate -> CMP + H+ + Phosphatidylglycerophosphate (didodecanoyl, n-C12:0) | cytosol | 2.7.8.5 | OKA_RS13105 or OKA_RS19780 | -
glycerol-3-phosphate acyltransferase (C14:0) | Glycerol 3-phosphate + Myristoyl-ACP (n-C14:0ACP) -> 1-tetradecanoyl-sn-glycerol 3-phosphate + acyl carrier protein | cytosol | 2.3.1.15 | OKA_RS11925 and OKA_RS10540 | -
1-tetradecanoyl-sn-glycerol 3-phosphate O-acyltransferase (n-C14:0) | 1-tetradecanoyl-sn-glycerol 3-phosphate + Myristoyl-ACP (n-C14:0ACP) -> acyl carrier protein + 1,2-ditetradecanoyl-sn-glycerol 3-phosphate | cytosol | 2.3.1.51 | OKA_RS15670 | -
glycerol-3-phosphate acyltransferase (C14:1) | Glycerol 3-phosphate + cis-tetradec-7-enoyl-[acyl-carrier protein] (n-C14:1) -> 1-tetradec-7-enoyl-sn-glycerol 3-phosphate + acyl carrier protein | cytosol | 2.3.1.15 | OKA_RS11925 and OKA_RS10540 | -
1-tetradec-7-enoyl-sn-glycerol 3-phosphate O-acyltransferase (n-C14:1) | 1-tetradec-7-enoyl-sn-glycerol 3-phosphate + cis-tetradec-7-enoyl-[acyl-carrier protein] (n-C14:1) -> acyl carrier protein + 1,2-ditetradec-7-enoyl-sn-glycerol 3-phosphate | cytosol | 2.3.1.51 | OKA_RS15670 | -
CDP-diacylglycerol synthetase (n-C14:1) | CTP + H+ + 1,2-ditetradec-7-enoyl-sn-glycerol 3-phosphate -> CDP-1,2-ditetradec-7-enoylglycerol + Diphosphate | cytosol | 2.7.7.41 | OKA_RS07985 | -
Phosphatidylglycerol synthase (n-C14:1) | CDP-1,2-ditetradec-7-enoylglycerol + Glycerol 3-phosphate -> CMP + H+ + Phosphatidylglycerophosphate (ditetradec-7-enoyl, n-C14:1) | cytosol | 2.7.8.5 | OKA_RS19780 or OKA_RS13105 | -
glycerol-3-phosphate acyltransferase (C16:0) | Glycerol 3-phosphate + Palmitoyl-ACP (n-C16:0ACP) -> 1-hexadecanoyl-sn-glycerol 3-phosphate + acyl carrier protein | cytosol | 2.3.1.15 | OKA_RS11925 and OKA_RS10540 | -
palmitoyl-1-acylglycerol-3-phosphate O-acyltransferase | 1-hexadecanoyl-sn-glycerol 3-phosphate + Palmitoyl-CoA (n-C16:0CoA) -> CoA + 1,2-dihexadecanoyl-sn-glycerol 3-phosphate | cytosol | 2.3.1.51 | OKA_RS15670 | -
CDP-diacylglycerol synthetase (n-C16:0) | CTP + H+ + 1,2-dihexadecanoyl-sn-glycerol 3-phosphate -> CDP-1,2-dihexadecanoylglycerol + Diphosphate | cytosol | 2.7.7.41 | OKA_RS07985 | -
Phosphatidylglycerol synthase (n-C16:0) | CDP-1,2-dihexadecanoylglycerol + Glycerol 3-phosphate -> CMP + H+ + Phosphatidylglycerophosphate (dihexadecanoyl, n-C16:0) | cytosol | 2.7.8.5 | OKA_RS13105 or OKA_RS19780 | -
1-hexadecanoyl-sn-glycerol 3-phosphate O-acyltransferase (n-C16:0) | 1-hexadecanoyl-sn-glycerol 3-phosphate + Palmitoyl-ACP (n-C16:0ACP) -> acyl carrier protein + 1,2-dihexadecanoyl-sn-glycerol 3-phosphate | cytosol | 2.3.1.51 | OKA_RS15670 | -
glycerol-3-phosphate acyltransferase (C16:1) | Glycerol 3-phosphate + cis-hexadec-9-enoyl-[acyl-carrier protein] (n-C16:1) -> 1-hexadec-9-enoyl-sn-glycerol 3-phosphate + acyl carrier protein | cytosol | 2.3.1.15 | OKA_RS10540 and OKA_RS11925 | -
1-hexadec-7-enoyl-sn-glycerol 3-phosphate O-acyltransferase (n-C16:1) | 1-hexadec-9-enoyl-sn-glycerol 3-phosphate + cis-hexadec-9-enoyl-[acyl-carrier protein] (n-C16:1) -> acyl carrier protein + 1,2-dihexadec-9-enoyl-sn-glycerol 3-phosphate | cytosol | 2.3.1.51 | OKA_RS15670 | -
CDP-diacylglycerol synthetase (n-C16:1) | CTP + H+ + 1,2-dihexadec-9-enoyl-sn-glycerol 3-phosphate -> CDP-1,2-dihexadec-9-enoylglycerol + Diphosphate | cytosol | 2.7.7.41 | OKA_RS07985 | -
Phosphatidylglycerol synthase (n-C16:1) | CDP-1,2-dihexadec-9-enoylglycerol + Glycerol 3-phosphate -> CMP + H+ + Phosphatidylglycerophosphate (dihexadec-9-enoyl, n-C16:1) | cytosol | 2.7.8.5 | OKA_RS13105 or OKA_RS19780 | -
glycerol-3-phosphate acyltransferase (C18:0) | Glycerol 3-phosphate + Octadecanoyl-ACP (n-C18:0ACP) -> 1-octadecanoyl-sn-glycerol 3-phosphate + acyl carrier protein | cytosol | 2.3.1.15 | OKA_RS11925 and OKA_RS10540 | -
1-octadecanoyl-sn-glycerol 3-phosphate O-acyltransferase (n-C18:0) | 1-octadecanoyl-sn-glycerol 3-phosphate + Octadecanoyl-ACP (n-C18:0ACP) -> acyl carrier protein + 1,2-dioctadecanoyl-sn-glycerol 3-phosphate | cytosol | 2.3.1.51 | OKA_RS15670 | -
glycerol-3-phosphate acyltransferase (C18:1) | Glycerol 3-phosphate + cis-octadec-11-enoyl-[acyl-carrier protein] (n-C18:1) -> 1-octadec-11-enoyl-sn-glycerol 3-phosphate + acyl carrier protein | cytosol | 2.3.1.15 | OKA_RS10540 and OKA_RS11925 | -
1-octadec-7-enoyl-sn-glycerol 3-phosphate O-acyltransferase (n-C18:1) | 1-octadec-11-enoyl-sn-glycerol 3-phosphate + cis-octadec-11-enoyl-[acyl-carrier protein] (n-C18:1) -> acyl carrier protein + 1,2-dioctadec-11-enoyl-sn-glycerol 3-phosphate | cytosol | 2.3.1.51 | OKA_RS15670 | -
CDP-diacylglycerol synthetase (n-C18:1) | CTP + H+ + 1,2-dioctadec-11-enoyl-sn-glycerol 3-phosphate -> CDP-1,2-dioctadec-11-enoylglycerol + Diphosphate | cytosol | 2.7.7.41 | OKA_RS07985 | -
Phosphatidylglycerol synthase (n-C18:1) | CDP-1,2-dioctadec-11-enoylglycerol + Glycerol 3-phosphate -> CMP + H+ + Phosphatidylglycerophosphate (dioctadec-11-enoyl, n-C18:1) | cytosol | 2.7.8.5 | OKA_RS13105 or OKA_RS19780 | -
anteisopentadecanoyl-glycerol-3-phosphate O-acyltransferase | fa4coa,Anteiso-C15:0 CoA Anteisopentadecanoyl-CoA + Glycerol 3-phosphate + H+ -> 1-anteisopentadecanoyl-sn-glycerol 3-phosphate (12-methyl-tetradecanoyl, anteiso-C15) + CoA | cytosol | 2.3.1.15 | OKA_RS11925 and OKA_RS10540 | -
anteisopentadecanoyl-1-acylglycerol-3-phosphate O-acyltransferase | 1-anteisopentadecanoyl-sn-glycerol 3-phosphate (12-methyl-tetradecanoyl, anteiso-C15) + fa4coa,Anteiso-C15:0 CoA Anteisopentadecanoyl-CoA -> CoA + H+ + 1,2-dianteisopentadecanoyl-sn-glycerol 3-phosphate (12-methyl-tetradecanoyl, anteiso-C15) | cytosol | 2.3.1.51 | OKA_RS15670 | -
anteisopentadecanoyl-phosphatidate cytidylyltransferase | CTP + H+ + 1,2-dianteisopentadecanoyl-sn-glycerol 3-phosphate (12-methyl-tetradecanoyl, anteiso-C15) -> CDP-1,2-dianteisopentadecanoylglycerol (12-methyl-tetradecanoyl, anteiso-C15) + Diphosphate | cytosol | 2.7.7.41 | OKA_RS07985 | -
anteisopentadecanoyl-CDPdiacylglycerolsn-glycerol-3-phosphate 3-phosphatidyltransferase | CDP-1,2-dianteisopentadecanoylglycerol (12-methyl-tetradecanoyl, anteiso-C15) + Glycerol 3-phosphate -> CMP + H+ + Phosphatidylglycerophosphate (12-methyl-tetradecanoyl, anteiso-C15) | cytosol | 2.7.8.5 | OKA_RS13105 or OKA_RS19780 | -
anteisoheptadecanoyl-glycerol-3-phosphate O-acyltransferase | fa12coa,Anteiso-C17:0 CoA Anteisoheptadecanoyl-CoA + Glycerol 3-phosphate -> 1-anteisoheptadecanoyl-sn-glycerol 3-phosphate (14-methyl-hexadecanoyl, anteiso-C17) + CoA | cytosol | 2.3.1.15 | OKA_RS11925 and OKA_RS10540 | -
anteisoheptadecanoyl-1-acylglycerol-3-phosphate O-acyltransferase | 1-anteisoheptadecanoyl-sn-glycerol 3-phosphate (14-methyl-hexadecanoyl, anteiso-C17) + fa12coa,Anteiso-C17:0 CoA Anteisoheptadecanoyl-CoA -> CoA + 1,2-dianteisoheptadecanoyl-sn-glycerol 3-phosphate (14-methyl-hexadecanoyl, anteiso-C17) | cytosol | 2.3.1.51 | OKA_RS15670 | -
anteisoheptadecanoyl-phosphatidate cytidylyltransferase | CTP + H+ + 1,2-dianteisoheptadecanoyl-sn-glycerol 3-phosphate (14-methyl-hexadecanoyl, anteiso-C17) -> CDP-1,2-dianteisoheptadecanoylglycerol (14-methyl-hexadecanoyl, anteiso-C17) + Diphosphate | cytosol | 2.7.7.41 | OKA_RS07985 | -
anteisoheptadecanoyl-CDPdiacylglycerolsn-glycerol-3-phosphate 3-phosphatidyltransferase | CDP-1,2-dianteisoheptadecanoylglycerol (14-methyl-hexadecanoyl, anteiso-C17) + Glycerol 3-phosphate -> CMP + H+ + Phosphatidylglycerophosphate (14-methyl-hexadecanoyl, anteiso-C17) | cytosol | 2.7.8.5 | OKA_RS13105 or OKA_RS19780 | -
anteisoheptadecanoyl-Phosphatidylglycerophosphate phosphohydrolase | H2O + Phosphatidylglycerophosphate (14-methyl-hexadecanoyl, anteiso-C17) -> Phosphatidylglycerol (14-methyl-hexadecanoyl, anteiso-C17) + phosphate | cytosol | 3.1.3.27 | - | -
anteisoheptadecanoyl-CDPdiacylglycerol-serine O-phosphatidyltransferase | CDP-1,2-dianteisoheptadecanoylglycerol (14-methyl-hexadecanoyl, anteiso-C17) + L-serine -> CMP + H+ + Phosphatidylserine (14-methyl-hexadecanoyl, anteiso-C17) | cytosol | 2.7.8.8 | - | -
anteisoheptadecanoyl-phosphatidylserine decarboxylase | H+ + Phosphatidylserine (14-methyl-hexadecanoyl, anteiso-C17) -> CO2 + Phosphatidylethanolamine (14-methyl-hexadecanoyl, anteiso-C17) | cytosol | 4.1.1.65 | - | -
anteisoheptadecanoyl-phosphatidic acid phosphatase | H2O + 1,2-dianteisoheptadecanoyl-sn-glycerol 3-phosphate (14-methyl-hexadecanoyl, anteiso-C17) -> 1,2-Dianteisoheptadecanoyl-sn-glycerol + phosphate | cytosol | 3.1.3.4 | - | -
anteisoheptadecanoyl-UDP-glucosyltransferase (monoglucosyl) | 1,2-Dianteisoheptadecanoyl-sn-glycerol + UDPglucose <-> H+ + Monoglucosyl-1,2 dianteisoheptadecanoylglycerol + UDP | cytosol | - | - | -
anteisoheptadecanoyl-UDP-glucosyltransferase (diglucosyl) | Monoglucosyl-1,2 dianteisoheptadecanoylglycerol + UDPglucose <-> Diglucosyl-1,2 dianteisoheptadecanoylglycerol + H+ + UDP | cytosol | - | - | -
anteisoheptadecanoyl-Diacylglycerol kinase | 1,2-Dianteisoheptadecanoyl-sn-glycerol + ATP -> ADP + H+ + 1,2-dianteisoheptadecanoyl-sn-glycerol 3-phosphate (14-methyl-hexadecanoyl, anteiso-C17) | cytosol | 2.7.1.107 | OKA_RS13540 | -
isotetradecanoyl-glycerol-3-phosphate O-acyltransferase | Glycerol 3-phosphate + H+ + fa1coa,Iso-C14:0 CoA Isotetradecanoyl-CoA -> 1-isotetradecanoyl-sn-glycerol 3-phosphate (12-methyl-tridecanoyl, iso-C14) + CoA | cytosol | 2.3.1.15 | OKA_RS10540 and OKA_RS11925 | -
isotetradecanoyl-1-acylglycerol-3-phosphate O-acyltransferase | 1-isotetradecanoyl-sn-glycerol 3-phosphate (12-methyl-tridecanoyl, iso-C14) + fa1coa,Iso-C14:0 CoA Isotetradecanoyl-CoA -> CoA + H+ + 1,2-diisotetradecanoyl-sn-glycerol 3-phosphate (12-methyl-tridecanoyl, iso-C14) | cytosol | 2.3.1.51 | OKA_RS15670 | -
isotetradecanoyl-phosphatidate cytidylyltransferase | CTP + H+ + 1,2-diisotetradecanoyl-sn-glycerol 3-phosphate (12-methyl-tridecanoyl, iso-C14) -> CDP-1,2-diisotetradecanoylglycerol (12-methyl-tridecanoyl, iso-C14) + Diphosphate | cytosol | 2.7.7.41 | OKA_RS07985 | -
isotetradecanoyl-CDPdiacylglycerolsn-glycerol-3-phosphate 3-phosphatidyltransferase | CDP-1,2-diisotetradecanoylglycerol (12-methyl-tridecanoyl, iso-C14) + Glycerol 3-phosphate -> CMP + H+ + Phosphatidylglycerophosphate (12-methyltridecanoyl, iso-C14) | cytosol | 2.7.8.5 | OKA_RS13105 or OKA_RS19780 | -
isopentadecanoyl-glycerol-3-phosphate O-acyltransferase | Glycerol 3-phosphate + H+ + fa3coa,Iso-C15:0 CoA Isopentadecanoyl-CoA -> 1-isopentadecanoyl-sn-glycerol 3-phosphate (13-methyl-tetradecanoyl, iso-C15) + CoA | cytosol | 2.3.1.15 | OKA_RS11925 and OKA_RS10540 | -
isopentadecanoyl-1-acylglycerol-3-phosphate O-acyltransferase | 1-isopentadecanoyl-sn-glycerol 3-phosphate (13-methyl-tetradecanoyl, iso-C15) + fa3coa,Iso-C15:0 CoA Isopentadecanoyl-CoA -> CoA + H+ + 1,2-diisopentadecanoyl-sn-glycerol 3-phosphate (13-methyl-tetradecanoyl, iso-C15) | cytosol | 2.3.1.51 | OKA_RS15670 | -
isopentadecanoyl-phosphatidate cytidylyltransferase | CTP + H+ + 1,2-diisopentadecanoyl-sn-glycerol 3-phosphate (13-methyl-tetradecanoyl, iso-C15) -> CDP-1,2-diisopentadecanoylglycerol (13-methyl-tetradecanoyl, iso-C15) + Diphosphate | cytosol | 2.7.7.41 | OKA_RS07985 | -
isopentadecanoyl-CDPdiacylglycerolsn-glycerol-3-phosphate 3-phosphatidyltransferase | CDP-1,2-diisopentadecanoylglycerol (13-methyl-tetradecanoyl, iso-C15) + Glycerol 3-phosphate -> CMP + H+ + Phosphatidylglycerophosphate (13-methyltetradecanoyl, iso-C15) | cytosol | 2.7.8.5 | OKA_RS19780 or OKA_RS13105 | -
isohexadecanoyl-glycerol-3-phosphate O-acyltransferase | Glycerol 3-phosphate + H+ + fa6coa,Iso-C16:0 CoA Isohexadecanoyl-CoA -> 1-isohexadecanoyl-sn-glycerol 3-phosphate (14-methyl-pentadecanoyl, iso-C16) + CoA | cytosol | 2.3.1.15 | OKA_RS11925 and OKA_RS10540 | -
isohexadecanoyl-1-acylglycerol-3-phosphate O-acyltransferase | 1-isohexadecanoyl-sn-glycerol 3-phosphate (14-methyl-pentadecanoyl, iso-C16) + fa6coa,Iso-C16:0 CoA Isohexadecanoyl-CoA -> CoA + H+ + 1,2-diisohexadecanoyl-sn-glycerol 3-phosphate (14-methyl-pentadecanoyl, iso-C16) | cytosol | 2.3.1.51 | OKA_RS15670 | -
isohexadecanoyl-phosphatidate cytidylyltransferase | CTP + H+ + 1,2-diisohexadecanoyl-sn-glycerol 3-phosphate (14-methyl-pentadecanoyl, iso-C16) -> CDP-1,2-diisohexadecanoylglycerol (14-methyl-pentadecanoyl, iso-C16) + Diphosphate | cytosol | 2.7.7.41 | OKA_RS07985 | -
isohexadecanoyl-CDPdiacylglycerolsn-glycerol-3-phosphate 3-phosphatidyltransferase | CDP-1,2-diisohexadecanoylglycerol (14-methyl-pentadecanoyl, iso-C16) + Glycerol 3-phosphate -> CMP + H+ + Phosphatidylglycerophosphate (14-methylpentadecanoyl, iso-C16) | cytosol | 2.7.8.5 | OKA_RS13105 or OKA_RS19780 | -
isoheptadecanoyl-glycerol-3-phosphate O-acyltransferase | Glycerol 3-phosphate + fa11coa, Iso-C17:0 CoA Isoheptadecanoyl-CoA -> 1-isoheptadecanoyl-sn-glycerol 3-phosphate (15-methyl-hexadecanoyl, iso-C17) + CoA | cytosol | 2.3.1.15 | OKA_RS11925 and OKA_RS10540 | -
isoheptadecanoyl-1-acylglycerol-3-phosphate O-acyltransferase | 1-isoheptadecanoyl-sn-glycerol 3-phosphate (15-methyl-hexadecanoyl, iso-C17) + fa11coa, Iso-C17:0 CoA Isoheptadecanoyl-CoA -> CoA + 1,2-diisoheptadecanoyl-sn-glycerol 3-phosphate (15-methyl-hexadecanoyl, iso-C17) | cytosol | 2.3.1.51 | OKA_RS15670 | -
isoheptadecanoyl-phosphatidate cytidylyltransferase | CTP + H+ + 1,2-diisoheptadecanoyl-sn-glycerol 3-phosphate (15-methyl-hexadecanoyl, iso-C17) -> CDP-1,2-diisoheptadecanoylglycerol (15-methyl-hexadecanoyl, iso-C17) + Diphosphate | cytosol | 2.7.7.41 | OKA_RS07985 | -
isoheptadecanoyl-CDPdiacylglycerolsn-glycerol-3-phosphate 3-phosphatidyltransferase | CDP-1,2-diisoheptadecanoylglycerol (15-methyl-hexadecanoyl, iso-C17) + Glycerol 3-phosphate -> CMP + H+ + Phosphatidylglycerophosphate (15-methyl-hexadecanoyl, iso-C17) | cytosol | 2.7.8.5 | OKA_RS19780 or OKA_RS13105 | -
isoheptadecanoyl-Phosphatidylglycerophosphate phosphohydrolase | H2O + Phosphatidylglycerophosphate (15-methyl-hexadecanoyl, iso-C17) -> Phosphatidylglycerol (15-methyl-hexadecanoyl, iso-C17) + phosphate | cytosol | 3.1.3.27 | - | -
isoheptadecanoyl-CDPdiacylglycerol-serine O-phosphatidyltransferase | CDP-1,2-diisoheptadecanoylglycerol (15-methyl-hexadecanoyl, iso-C17) + L-serine -> CMP + H+ + Phosphatidylserine (15-methyl-hexadecanoyl, iso-C17) | cytosol | 2.7.8.8 | - | -
isoheptadecanoyl-phosphatidylserine decarboxylase | H+ + Phosphatidylserine (15-methyl-hexadecanoyl, iso-C17) -> CO2 + Phosphatidylethanolamine (15-methyl-hexadecanoyl, iso-C17) | cytosol | 4.1.1.65 | - | -
isoheptadecanoyl-phosphatidic acid phosphatase | H2O + 1,2-diisoheptadecanoyl-sn-glycerol 3-phosphate (15-methyl-hexadecanoyl, iso-C17) -> 1,2-Diisoheptadecanoyl-sn-glycerol + phosphate | cytosol | 3.1.3.4 | - | -
isoheptadecanoyl-Diacylglycerol kinase | 1,2-Diisoheptadecanoyl-sn-glycerol + ATP -> ADP + H+ + 1,2-diisoheptadecanoyl-sn-glycerol 3-phosphate (15-methyl-hexadecanoyl, iso-C17) | cytosol | 2.7.1.107 | OKA_RS13540 | -
glycerol-3-phosphate cytidylyltransferase | CTP + Glycerol 3-phosphate + H+ -> CDPglycerol + Diphosphate | cytosol | 2.7.7.39 | OKA_RS17530 | -
Glycerol-3-Phosphate Dehydrogenase (NAD) | Glycerol 3-phosphate + NAD+ <-> Dihydroxyacetone phosphate + H+ + NADH | cytosol | 1.1.1.94 | OKA_RS13735 or OKA_RS16920 | -
glycerol-3-phosphate dehydrogenase (NADP) | Glycerol 3-phosphate + NADP+ -> Dihydroxyacetone phosphate + H+ + NADPH | cytosol | 1.1.1.94 | OKA_RS13735 or OKA_RS16920 | -
glycerol 3 phosphate oxidase | Glycerol 3-phosphate + O2 -> Dihydroxyacetone phosphate + Hydrogen peroxide | cytosol | 1.1.3.21 | OKA_RS13090 | -
Phosphatidylserine syntase (n-C18:0) | CDP-1,2-dioctadecanoylglycerol + L-serine -> CMP + H+ + phosphatidylserine (dioctadecanoyl, n-C18:0) | cytosol | 2.7.8.8 | - | -
Phosphatidylserine decarboxylase (n-C18:0) | H+ + phosphatidylserine (dioctadecanoyl, n-C18:0) -> CO2 + phosphatidylethanolamine (dioctadecanoyl, n-C18:0) | cytosol | 4.1.1.65 | - | -
apolipoprotein N acyl transferase | Acetyl-CoA + H2O + 2,3,4,5-Tetrahydrodipicolinate <-> N Acetyl L 2 amino 6 oxopimelate + CoA | cytosol | 2.3.1.- | 1138917.3.1805.peg | -
diacylglycerol kinase (n-C12:0) | 1,2-Diacyl-sn-glycerol (didodecanoyl, n-C12:0) + ATP -> ADP + H+ + 1,2-didodecanoyl-sn-glycerol 3-phosphate | cytosol | 2.7.1.107 | OKA_RS13540 | -
diacylglycerol kinase (n-C14:0) | 1,2-Diacyl-sn-glycerol (ditetradecanoyl, n-C14:0) + ATP -> ADP + H+ + 1,2-ditetradecanoyl-sn-glycerol 3-phosphate | cytosol | 2.7.1.107 | OKA_RS13540 | -
diacylglycerol kinase (n-C14:1) | 1,2-Diacyl-sn-glycerol (ditetradec-7-enoyl, n-C14:1) + ATP -> ADP + H+ + 1,2-ditetradec-7-enoyl-sn-glycerol 3-phosphate | cytosol | 2.7.1.107 | OKA_RS13540 | -
diacylglycerol kinase (n-C16:0) | 1,2-Diacyl-sn-glycerol (dihexadecanoyl, n-C16:0) + ATP -> ADP + H+ + 1,2-dihexadecanoyl-sn-glycerol 3-phosphate | cytosol | 2.7.1.107 | OKA_RS13540 | -
diacylglycerol kinase (n-C16:1) | 1,2-Diacyl-sn-glycerol (dihexadec-9-enoyl, n-C16:1) + ATP -> ADP + H+ + 1,2-dihexadec-9-enoyl-sn-glycerol 3-phosphate | cytosol | 2.7.1.107 | OKA_RS13540 | -
diacylglycerol kinase (n-C18:0) | 1,2-Diacyl-sn-glycerol (dioctadecanoyl, n-C18:0) + ATP -> ADP + H+ + 1,2-dioctadecanoyl-sn-glycerol 3-phosphate | cytosol | 2.7.1.107 | OKA_RS13540 | -
diacylglycerol kinase (n-C18:1) | 1,2-Diacyl-sn-glycerol (dioctadec-11-enoyl, n-C18:1) + ATP -> ADP + H+ + 1,2-dioctadec-11-enoyl-sn-glycerol 3-phosphate | cytosol | 2.7.1.107 | OKA_RS13540 | -
Glycerophosphodiester Phosphodiesterase (Glycerophosphocholine) | sn-Glycero-3-phosphocholine + H2O -> Choline + Glycerol 3-phosphate + H+ | cytosol | 3.1.4.2, 3.1.4.46 | OKA_RS07490 or OKA_RS08755 or OKA_RS18280 | -
Glycerophosphodiester phosphodiesterase (Glycerophosphoethanolamine) | sn-Glycero-3-phosphoethanolamine + H2O -> Ethanolamine + Glycerol 3-phosphate + H+ | cytosol | 3.1.4.46 | OKA_RS07490 or OKA_RS08755 or OKA_RS18280 | -
Glycerophosphodiester phosphodiesterase (Glycerophosphoglycerol) | Glycerophosphoglycerol + H2O -> Glycerol 3-phosphate + Glycerol + H+ | cytosol | 3.1.4.46 | OKA_RS07490 or OKA_RS08755 or OKA_RS18280 | -
anteisopentadecanoyl-Diacylglycerol kinase | 1,2-Dianteisopentadecanoyl-sn-glycerol + ATP -> ADP + H+ + 1,2-dianteisopentadecanoyl-sn-glycerol 3-phosphate (12-methyl-tetradecanoyl, anteiso-C15) | cytosol | 2.7.1.107 | OKA_RS13540 | -
isohexadecanoyl-Diacylglycerol kinase | 1,2-Diisohexadecanoyl-sn-glycerol + ATP -> ADP + H+ + 1,2-diisohexadecanoyl-sn-glycerol 3-phosphate (14-methyl-pentadecanoyl, iso-C16) | cytosol | 2.7.1.107 | OKA_RS13540 | -
isopentadecanoyl-Diacylglycerol kinase | 1,2-Diisopentadecanoyl-sn-glycerol + ATP -> ADP + H+ + 1,2-diisopentadecanoyl-sn-glycerol 3-phosphate (13-methyl-tetradecanoyl, iso-C15) | cytosol | 2.7.1.107 | OKA_RS13540 | -
isotetradecanoyl-Diacylglycerol kinase | 1,2-Diisotetradecanoyl-sn-glycerol + ATP -> ADP + H+ + 1,2-diisotetradecanoyl-sn-glycerol 3-phosphate (12-methyl-tridecanoyl, iso-C14) | cytosol | 2.7.1.107 | OKA_RS13540 | -

Subsystem: Glycerophospholipid metabolism